EMBL GEMs Acinetobacter guillouiae NIPH 991: Glycolysis / Gluconeogenesis
Organism: Acinetobacter guillouiae NIPH 991
15 reactions and 18 genes.
The model file names no subsystems; reactions are grouped by the subsystem or pathway that their identifiers have in BiGG, VMH, KEGG or MetaCyc, so a group may be only a fragment of its pathway.

1. Alcohol dehydrogenase (ethanol, NADP) (ALCD2y), EC 1.1.1.1, 1.1.1.184, 1.1.1.2
   Ethanol + NADP+ ⇌ Acetaldehyde + H+ + NADPH  (cytosol)
   Genes: WP_004818254.1

2. Enolase (ENO), EC 4.2.1.11
   D-Glycerate 2-phosphate ⇌ H2O + Phosphoenolpyruvate  (cytosol)
   Genes: WP_004719930.1

3. Pyruvate kinase (PYK), EC 2.7.1.40
   ADP + H+ + Phosphoenolpyruvate → ATP + Pyruvate  (cytosol)
   Genes: WP_004819882.1

4. Pyruvate dehydrogenase (PDH), EC 2.3.1.12
   CoA + NAD+ + Pyruvate → Acetyl-CoA + CO2 + NADH  (cytosol)
   Genes: lpdA [WP_004717278_1] and WP_004818397.1 and WP_004818401.1

5. Pyruvate-ferredoxin oxidoreductase (POR_syn), EC 1.2.7.1, 1.2.7.11
   CoA + Pyruvate + 2 Oxidized ferredoxin → Acetyl-CoA + CO2 + H+ + 2 Reduced ferredoxin  (cytosol)

6. Phosphoenolpyruvate synthase (PPS), EC 2.7.9.2
   ATP + H2O + Pyruvate → AMP + 2 H+ + Phosphoenolpyruvate + Phosphate  (cytosol)
   Genes: ppsA [WP_004719359_1]

7. Fructose-bisphosphate aldolase (FBA), EC 4.1.2.13
   D-Fructose 1,6-bisphosphate ⇌ Dihydroxyacetone phosphate + Glyceraldehyde 3-phosphate  (cytosol)
   Genes: fba [WP_004720677_1]

8. Triose-phosphate isomerase (TPI), EC 5.3.1.1
   Dihydroxyacetone phosphate ⇌ Glyceraldehyde 3-phosphate  (cytosol)
   Genes: WP_004818611.1

9. Glyceraldehyde-3-phosphate dehydrogenase (GAPD), EC 1.2.1.59
   Glyceraldehyde 3-phosphate + NAD+ + Phosphate ⇌ 3-Phospho-D-glyceroyl phosphate + H+ + NADH  (cytosol)
   Genes: WP_004721304.1 or WP_004820938.1

10. Glyceraldehyde-3-phosphate dehydrogenase (NAD(P)+) (phosphorylating) (GAPDi_nadp), EC 1.2.1.59
   3-Phospho-D-glyceroyl phosphate + H+ + NADPH → Glyceraldehyde 3-phosphate + NADP+ + Phosphate  (cytosol)
   Genes: WP_004820938.1

11. Phosphoglycerate kinase (PGK), EC 2.7.2.3
   3-Phospho-D-glycerate + ATP ⇌ 3-Phospho-D-glyceroyl phosphate + ADP  (cytosol)
   Genes: AS4_RS10075 [WP_004720679_1]

12. Fructose-bisphosphatase (FBP), EC 3.1.3.11
   D-Fructose 1,6-bisphosphate + H2O → D-Fructose 6-phosphate + Phosphate  (cytosol)
   Genes: WP_004822685.1

13. Glucose-6-phosphate isomerase (PGI), EC 5.3.1.9
   D-Glucose 6-phosphate ⇌ D-Fructose 6-phosphate  (cytosol)
   Genes: WP_004823642.1

14. PEPCK re (PEPCK_re), EC 4.1.1.32
   GTP + Oxaloacetate → CO2 + GDP + Phosphoenolpyruvate  (cytosol)
   Genes: WP_004819663.1

15. Phosphoglycerate mutase (PGM), EC 5.4.2.12
   D-Glycerate 2-phosphate ⇌ 3-Phospho-D-glycerate  (cytosol)
   Genes: WP_004818557.1 or WP_004820562.1 or WP_004821674.1

Genes: WP_004818254.1, WP_004719930.1, fba, WP_004822685.1, WP_004721304.1, WP_004820938.1, lpdA, WP_004818397.1, WP_004818401.1, WP_004819663.1, WP_004823642.1, AS4_RS10075, WP_004818557.1, WP_004820562.1, WP_004821674.1, ppsA, WP_004819882.1, WP_004818611.1